One subsystem of Gut microbiome atlas model msp_0893, a genome-scale metabolic model of Faecalibacterium prausnitzii 2 (metagenomic species pangenome msp_0893): 3 reactions.
The model file names no subsystems; reactions are grouped by the subsystem or pathway that their identifiers have in BiGG, VMH, KEGG or MetaCyc, so a group may be only a fragment of its pathway.

- H2O + 3-Fumarylpyruvate -> Pyruvate + H+ + Fumarate in the cytosol. 3-Fumarylpyruvate acylhydrolase (EC 3.7.1.5), no gene assigned.
- 2,4-Dihydroxyhept-2-enedioate -> Pyruvate + 4-Oxobutanoate in the cytosol. rxn01203 (EC 4.1.2.-), no gene assigned.
- NADH + H+ + 3,4-Dihydroxymandelaldehyde -> NAD + 3,4-Dihydroxyphenylethyleneglycol in the cytosol. 3,4-Dihydroxyphenylethyleneglycol:NAD+ oxidoreductase (EC 1.1.1.1), no gene assigned.

Subsystem: Tyrosine metabolism